AGORA2 Escherichia coli EC4448: Phenylalanine metabolism
Organism: Escherichia coli EC4448
33 reactions and 36 genes.

1. 3-hydroxycinnamate hydroxylase (3HCINNMH), EC 1.14.13.-
   3-hydroxycinnamic acid + H+ + NADH + O2 → 2,3-dihydroxicinnamic acid + H2O + NAD+  (cytosol)
   Genes: ECEC4448_RS02865

2. 2,3-dihydroxycinnamate 1,2-dioxygenase (DHCINDO), EC 1.13.11.16
   2,3-dihydroxicinnamic acid + O2 → H+ + 2-hydroxy-6-ketononatrienedioate  (cytosol)
   Genes: ECEC4448_RS02870

3. 2-hydroxy-6-ketononotrienedioate hydrolase (HKNTDH), EC 3.7.1.14
   H2O + 2-hydroxy-6-ketononatrienedioate → Fumarate + H+ + 2-Oxopent-4-enoate  (cytosol)
   Genes: ECEC4448_RS02875

4. 2-oxopent-4-enoate hydratase (OP4ENH), EC 4.2.1.80
   H2O + 2-Oxopent-4-enoate → 4-Hydroxy-2-oxopentanoate  (cytosol)
   Genes: WP_000160723.1 or ECEC4448_RS02880

5. 4-hydroxy-2-oxopentanoate aldolase (HOPNTAL), EC 4.1.3.39
   4-Hydroxy-2-oxopentanoate → Acetaldehyde + Pyruvate  (cytosol)
   Genes: (WP_001013525.1 or ECEC4448_RS02890) or (ECEC4448_RS02890 or WP_001013525.1)

6. 3-(3-hydroxy-phenyl)propionate hydroxylase (3HPPPNH), EC 1.14.13.-
   3-(3-hydroxy-phenyl)propionate + H+ + NADH + O2 → 3-(2,3-Dihydroxyphenyl)propanoate + H2O + NAD+  (cytosol)
   Genes: ECEC4448_RS02865

7. 2,3-dihydroxypheylpropionate 1,2-dioxygenase (HPPPNDO), EC 1.13.11.16
   3-(2,3-Dihydroxyphenyl)propanoate + O2 → H+ + 2-Hydroxy-6-oxonona-2,4-diene-1,9-dioate  (cytosol)
   Genes: ECEC4448_RS02870

8. 2-hydroxy-6-ketonona-2,4-dienedioic acid hydrolase (HKNDDH), EC 3.7.1.-
   H2O + 2-Hydroxy-6-oxonona-2,4-diene-1,9-dioate → H+ + 2-Oxopent-4-enoate + Succinate  (cytosol)
   Genes: ECEC4448_RS02875

9. 3-deoxy-D-arabino-heptulosonate 7-phosphate synthetase (DDPA), EC 4.1.2.15
   D-Erythrose 4-phosphate + H2O + Phosphoenolpyruvate → 2-Dehydro-3-deoxy-D-arabino-heptonate 7-phosphate + phosphate  (cytosol)
   Genes: unknown gene and (ECEC4448_RS18900 or ECEC4448_RS04930 or ECEC4448_RS12815) and unknown gene

10. 3-dehydroquinate synthase (DHQS), EC 4.2.3.4
   2-Dehydro-3-deoxy-D-arabino-heptonate 7-phosphate → 3-Dehydroquinate + phosphate  (cytosol)
   Genes: ECEC4448_RS22910 or WP_000439863.1

11. 3-dehydroquinate dehydratase, irreversible (DHQTi), EC 4.2.1.10
   3-Dehydroquinate → 3-Dehydroshikimate + H2O  (cytosol)
   Genes: ECEC4448_RS12750

12. shikimate dehydrogenase (SHK3Dr), EC 1.1.1.25
   3-Dehydroshikimate + H+ + NADPH ⇌ NADP+ + Shikimate  (cytosol)
   Genes: ECEC4448_RS22455 or ECEC4448_RS12745 or WP_000451254.1 or WP_000383479.1

13. shikimate:NAD+ 3-oxidoreductase (SHK3OR)
   NAD+ + Shikimate ⇌ 3-Dehydroshikimate + H+ + NADH  (cytosol)
   Genes: WP_000383479.1

14. shikimate kinase (SHKK), EC 2.7.1.71
   ATP + Shikimate → ADP + H+ + Shikimate 5-phosphate  (cytosol)
   Genes: 1005534.3.4198_1.peg

15. 3-phosphoshikimate 1-carboxyvinyltransferase (PSCVT), EC 2.5.1.19
   Phosphoenolpyruvate + Shikimate 5-phosphate ⇌ 5-O-(1-Carboxyvinyl)-3-phosphoshikimate + phosphate  (cytosol)
   Genes: 1005534.3.1147_6.peg

16. chorismate synthase (CHORS), EC 4.2.3.5
   5-O-(1-Carboxyvinyl)-3-phosphoshikimate → chorismate + phosphate  (cytosol)
   Genes: 1005534.3.3082.peg

17. chorismate mutase (CHORM), EC 5.4.99.5
   chorismate → Prephenate  (cytosol)
   Genes: 1005534.3.3410_10_13.peg or 1005534.3.3411_10_23.peg

18. L-arogenate aminotransferase (LAGAT)
   L-Arogenate + 2-Oxoglutarate ⇌ L-glutamate + Prephenate  (cytosol)
   Genes: WP_001303670.1 or ECEC4448_RS21425

19. Phenylalanine Transaminase (PHETA1), EC 2.6.1.1, 2.6.1.42, 2.6.1.5, 2.6.1.57, 2.6.1.58, 2.6.1.9
   2-Oxoglutarate + L-phenylalanine ⇌ L-glutamate + keto-phenylpyruvate  (cytosol)
   Genes: 1005534.3.1167_16_21.peg or 1005534.3.1167_16_21.peg or 1005534.3.2677_20.peg or 1005534.3.4981_16.peg

20. L-arogenate:2-oxoglutarate aminotransferase (LARGNAT), EC 2.6.1.57
   L-Arogenate + Oxaloacetate ⇌ L-aspartate + Prephenate  (cytosol)
   Genes: 1005534.3.1167_16_21.peg or 1005534.3.1167_16_21.peg or 1005534.3.2677_20.peg or 1005534.3.4981_16.peg

21. prephenate dehydratase (PPNDH), EC 4.2.1.51
   H+ + Prephenate → CO2 + H2O + keto-phenylpyruvate  (cytosol)
   Genes: 1005534.3.3410_10_13.peg

22. L-quinate:NADP+ 3-oxidoreductase (QUI3OR)
   NADP+ + Quinate ⇌ 3-Dehydroquinate + H+ + NADPH  (cytosol)
   Genes: WP_000383479.1

23. Quinate:NAD+ 5-oxidoreductase (QUI5OR)
   NAD+ + Quinate ⇌ 3-Dehydroquinate + H+ + NADH  (cytosol)
   Genes: WP_000383479.1

24. Melilotate 3-monooxygenase (MELTOX), EC 1.14.13.4
   H+ + Melilotate + NADH + O2 → 3-(2,3-Dihydroxyphenyl)propanoate + H2O + NAD+  (cytosol)
   Genes: ECEC4448_RS02865

25. Phenylacetate Coenzyme A Ligase (PACCOAL), EC 6.2.1.30
   ATP + CoA + phenylacetate → AMP + phenylacetyl-CoA(4-) + Diphosphate  (cytosol)

26. predicted multicomponent oxygenase/reductase subunit for phenylacetic acid degradation (PHACOAO), EC 1.14.13.149
   H2O + O2 + phenylacetyl-CoA(4-) → cis-dihydrodiol derivative of phenylacetyl-CoA  (cytosol)

27. Beta-ketoadipyl-CoA thiolase (KACOAT2), EC 2.3.1.16
   CoA + cis-dihydrodiol derivative of phenylacetyl-CoA + H2O → Acetyl-CoA + 3-hydroxyadipyl-CoA  (cytosol)

28. L-Phenylalanine Carboxy-Lyase (PHYCBOXL), EC 4.1.1.28, 4.1.1.53
   H+ + L-phenylalanine → CO2 + 2-phenylethanamine  (cytosol)
   Genes: WP_001005582.1 or ECEC4448_RS26440

29. Phenylpropanoate Dioxygenase (PPPNDO), EC 1.14.12.19
   H+ + NADH + O2 + Phenylpropanoate → cis-3-(3-carboxyethyl)-3,5-cyclohexadiene-1,2-diol + NAD+  (cytosol)
   Genes: ECEC4448_RS18585 or ECEC4448_RS18590 or (ECEC4448_RS18595 and ECEC4448_RS18605)

30. 2,3-dihydroxyphenylpropionate dehydrogenase (DHPPD), EC 1.3.1.87
   cis-3-(3-carboxyethyl)-3,5-cyclohexadiene-1,2-diol + NAD+ → 3-(2,3-Dihydroxyphenyl)propanoate + H+ + NADH  (cytosol)
   Genes: ECEC4448_RS18600

31. L-Phenylalanine ammonia-lyase (PhAL)
   L-phenylalanine ⇌ trans-Cinnamate + Ammonium  (cytosol)
   Genes: ECEC4448_RS30500 or WP_001301840.1

32. Cinnamate dioxygenase (CINNDO), EC 1.14.12.19, 1.14.12.-
   trans-Cinnamate + H+ + NADH + O2 → cis-3-(3-carboxyethenyl)-3,5-cyclohexadiene-1,2-diol + NAD+  (cytosol)
   Genes: ECEC4448_RS18585 or ECEC4448_RS18590

33. 2,3-dihydroxycinnamate dehydrogenase (DHCIND), EC 1.3.1.87
   cis-3-(3-carboxyethenyl)-3,5-cyclohexadiene-1,2-diol + NAD+ → 2,3-dihydroxicinnamic acid + H+ + NADH  (cytosol)
   Genes: ECEC4448_RS18600

Genes: ECEC4448_RS02865, 1005534.3.3410_10_13.peg, 1005534.3.3411_10_23.peg, 1005534.3.3082.peg, ECEC4448_RS18585, ECEC4448_RS18590, ECEC4448_RS18900, ECEC4448_RS04930, ECEC4448_RS12815, ECEC4448_RS18600, ECEC4448_RS02870, ECEC4448_RS22910, WP_000439863.1, ECEC4448_RS12750, ECEC4448_RS02875, WP_001013525.1, ECEC4448_RS02890, WP_001303670.1, ECEC4448_RS21425, 1005534.3.1167_16_21.peg, 1005534.3.2677_20.peg, 1005534.3.4981_16.peg, WP_000160723.1, ECEC4448_RS02880, WP_001005582.1, ECEC4448_RS26440, ECEC4448_RS18595, ECEC4448_RS18605, 1005534.3.1147_6.peg, ECEC4448_RS30500, WP_001301840.1, WP_000383479.1, ECEC4448_RS22455, ECEC4448_RS12745, WP_000451254.1, 1005534.3.4198_1.peg